Succinivibrio_dextrinosolvens (ChildrenGutMicrobialGEMs): Peptidoglycan biosynthesis
Organism: Succinivibrio dextrinosolvens
6 reactions.

1. Undecaprenyl-diphosphate phosphohydrolase, EC 3.6.1.27
   H2O + Bactoprenyl diphosphate => H+ + Phosphate + Undecaprenylphosphate  (cytosol)
   KEGG R05627

2. UDPMurAc(oyl-L-Ala-D-gamma-Glu-L-Lys-D-Ala-D-Ala):undecaprenyl-, EC 2.7.8.13
   UDP-N-acetylmuramoyl-L-alanyl-D-glutamyl-6-carboxy-L-lysyl-D-alanyl- D-alanine + Undecaprenylphosphate <=> UMP + Undecaprenyl-diphospho-N-acetylmuramoyl-L-alanyl-D-glutamyl-meso-2-6-diaminopimeloyl-D-alanyl-D-alanine  (cytosol)
   KEGG R05630

3. UDPMurAc(oyl-L-Ala-D-gamma-Glu-L-Lys-D-Ala-D-Ala):undecaprenyl-, EC 2.7.8.13
   Undecaprenylphosphate + UDPMurAc(oyl-L-Ala-D-gamma-Glu-L-Lys-D-Ala-D-Ala) <=> UMP + MurAc(oyl-L-Ala-D-gamma-Glu-L-Lys-D-Ala-D-Ala)-diphospho- undecaprenol  (cytosol)
   KEGG R05629

4. UDP-N-acetylglucosamine-N-acetylmuramyl-(pentapeptide)pyrophosphoryl-undecaprenol N-acetylglucosamine transferase, EC 2.4.1.227
   UDP-N-acetylglucosamine + MurAc(oyl-L-Ala-D-gamma-Glu-L-Lys-D-Ala-D-Ala)-diphospho- undecaprenol <=> Undecaprenyl-diphospho-N-acetylmuramoyl-(N-acetylglucosamine)-L-alanyl-gamma-D-glutamyl-L-lysyl-D-alanyl-D-alanine + UDP  (cytosol)
   KEGG R05662

5. Undecaprenyl-diphospho-N-acetylmuramoyl-(N-acetylglucosamine)-, EC 6.3.1.2
   ATP + NH3 + Undecaprenyl-diphospho-N-acetylmuramoyl-(N-acetylglucosamine)-L-alanyl-gamma-D-glutamyl-L-lysyl-D-alanyl-D-alanine => H+ + ADP + Phosphate + Undecaprenyl-diphospho-N-acetylmuramoyl-(N-acetylglucosamine)-L-alanyl-D-isoglutaminyl-L-lysyl-D-alanyl-D-alanine  (cytosol)
   KEGG R05030

6. UDP-N-acetylglucosamine-N-acetylmuramyl-(pentapeptide)pyrophosphoryl-undecaprenol N-acetylglucosamine transferase, EC 2.4.1.227
   UDP-N-acetylglucosamine + Undecaprenyl-diphospho-N-acetylmuramoyl-L-alanyl-D-glutamyl-meso-2-6-diaminopimeloyl-D-alanyl-D-alanine <=> Undecaprenyl-diphospho-N-acetylmuramoyl--N-acetylglucosamine-L-ala-D-glu-meso-2-6-diaminopimeloyl-D-ala-D-ala + UDP  (cytosol)
   KEGG R05032